Terpenoid backbone biosynthesis in an organism or community that the file does not name
Subsystem of MGYG000314508.gff (ParkinsonLab/ChickenGIT_modeling), a genome-scale metabolic model of an organism or community that the file does not name. It holds 7 reactions.
The model file names no subsystems; reactions are grouped by the subsystem or pathway that their identifiers have in BiGG, VMH, KEGG or MetaCyc, so a group may be only a fragment of its pathway.

1. (R)-Mevalonate:NAD+ oxidoreductase (CoA-acetylating), EC 1.1.1.88
   2 H+ + 2 NADH + HMG-CoA → 2 NAD + CoA + Mevalonic acid  (cytosol)
   KEGG R02081; MetaNetX MNXR107303

2. ATP:(R)-mevalonate 5-phosphotransferase, EC 2.7.1.36
   ATP + Mevalonic acid → H+ + ADP + 5-phosphomevalonate  (cytosol)
   KEGG R02245; MetaNetX MNXR101495

3. ATP:(R)-5-phosphomevalonate phosphotransferase, EC 2.7.4.2
   H+ + ATP + 5-phosphomevalonate ⇌ ADP + 5-diphosphomevalonate  (cytosol)
   KEGG R03245; MetaNetX MNXR103043

4. ATP:(R)-5-diphosphomevalonate carboxy-lyase (adding ATP; isopentenyl-diphosphate-forming), EC 4.1.1.33
   ATP + 5-diphosphomevalonate → Phosphate + ADP + CO2 + Isopentenyldiphosphate  (cytosol)
   KEGG R01121; MetaNetX MNXR97776

5. Isopentenyl-diphosphate delta3-delta2-isomerase, EC 5.3.3.2
   Isopentenyldiphosphate ⇌ DMAPP  (cytosol)
   KEGG R01123; MetaNetX MNXR100796

6. Dimethylallyl-diphosphate:isopentenyl-diphosphate, EC 2.5.1.1
   Isopentenyldiphosphate + DMAPP ⇌ PPi + H+ + Geranyldiphosphate  (cytosol)
   KEGG R01658; MetaNetX MNXR97512

7. Geranyl-diphosphate:isopentenyl-diphosphate geranyltrans-transferase, EC 2.5.1.10
   Isopentenyldiphosphate + Geranyldiphosphate → PPi + H+ + Farnesyldiphosphate  (cytosol)
   KEGG R02003; MetaNetX MNXR99634